A KEGG organism pathway
Organism: Escherichia coli O150:H5 SE15 (commensal) (Prokaryotes > Bacteria > Enterobacteria > Escherichia) (part 3 of 3)
Projected from a reference pathway through KEGG orthologs, so not all of it need apply to this organism.

Further reactions:
  sn-Glycerol 3-phosphate <=> Glycerone phosphate. sn-Glycerol 3-phosphate + NADP+ <=> Glycerone phosphate + NADPH + H+ (R00844, EC 1.1.1.94). Catalysed by glycerol-3-phosphate dehydrogenase (NAD(P)+): ECSF_3444.
  sn-Glycerol 3-phosphate <=> Glycerone phosphate. sn-Glycerol 3-phosphate + FAD <=> Glycerone phosphate + FADH2 (R00848, EC 1.1.5.3). Catalysed by glycerol-3-phosphate dehydrogenase: ECSF_2121, ECSF_3245; glycerol-3-phosphate dehydrogenase subunit B: ECSF_2122; glycerol-3-phosphate dehydrogenase subunit C: ECSF_2123.
  sn-Glycerol 3-phosphate <=> 1-Acyl-sn-glycerol 3-phosphate. sn-Glycerol 3-phosphate + Acyl-CoA <=> 1-Acyl-sn-glycerol 3-phosphate + CoA (R00851, EC 2.3.1.15). Catalysed by glycerol-3-phosphate O-acyltransferase: ECSF_3897.
  sn-Glycerol 3-phosphate <=> 1-Acyl-sn-glycerol 3-phosphate. Acyl phosphate + sn-Glycerol 3-phosphate <=> 1-Acyl-sn-glycerol 3-phosphate + Orthophosphate (R12241, EC 2.3.1.275). Catalysed by acyl phosphate:glycerol-3-phosphate acyltransferase: ECSF_2903.
  D-Ribulose 5-phosphate <=> D-Xylulose 5-phosphate (R01529, EC 5.1.3.1). Catalysed by ribulose-phosphate 3-epimerase: ECSF_3207.
  2-Polyprenyl-6-methoxyphenol <=> 2-Polyprenyl-6-methoxy-1,4-benzoquinone. 2-Polyprenyl-6-methoxyphenol + Oxygen <=> 2-Polyprenyl-6-methoxy-1,4-benzoquinone + H2O (R08773, EC 1.14.13.-). Catalysed by 2-octaprenyl-6-methoxyphenol hydroxylase: ECSF_2701.
  2-Polyprenyl-6-methoxy-1,4-benzoquinone <=> 2-Polyprenyl-3-methyl-6-methoxy-1,4-benzoquinone. 2-Polyprenyl-6-methoxy-1,4-benzoquinone + S-Adenosyl-L-methionine <=> 2-Polyprenyl-3-methyl-6-methoxy-1,4-benzoquinone + S-Adenosyl-L-homocysteine (R08774). Catalysed by demethylmenaquinone methyltransferase / 2-methoxy-6-polyprenyl-1,4-benzoquinol methylase: ECSF_3692.
  2-Polyprenyl-3-methyl-6-methoxy-1,4-benzoquinone <=> 2-Polyprenyl-3-methyl-5-hydroxy-6-methoxy-1,4-benzoquinone. 2-Polyprenyl-3-methyl-6-methoxy-1,4-benzoquinone + Reduced acceptor + Oxygen <=> 2-Polyprenyl-3-methyl-5-hydroxy-6-methoxy-1,4-benzoquinone + Acceptor + H2O (R08775, EC 1.14.13.-). Catalysed by 3-demethoxyubiquinol 3-hydroxylase: ECSF_0600.
  D-Fructose 6-phosphate <=> D-Fructose 1,6-bisphosphate. ATP + D-Fructose 6-phosphate <=> ADP + D-Fructose 1,6-bisphosphate (R00756, EC 2.7.1.11). Catalysed by 6-phosphofructokinase 1: ECSF_3776; 6-phosphofructokinase 2: ECSF_1585.
  D-Fructose 1,6-bisphosphate <=> Glycerone phosphate + D-Glyceraldehyde 3-phosphate (R01068, EC 4.1.2.13). Catalysed by fructose-bisphosphate aldolase, class II: ECSF_2717, ECSF_3494, ECSF_3495; fructose-bisphosphate aldolase, class I: ECSF_1979.
  D-Glyceraldehyde 3-phosphate <=> Glycerone phosphate (R01015, EC 5.3.1.1). Catalysed by triosephosphate isomerase (TIM): ECSF_3779.
  D-Glyceraldehyde 3-phosphate <=> 3-Phospho-D-glyceroyl phosphate. D-Glyceraldehyde 3-phosphate + Orthophosphate + NAD+ <=> 3-Phospho-D-glyceroyl phosphate + NADH + H+ (R01061, EC 1.2.1.12). Catalysed by glyceraldehyde 3-phosphate dehydrogenase (phosphorylating): ECSF_1344, ECSF_1640.
  D-Glyceraldehyde 3-phosphate + D-Fructose 6-phosphate <=> D-Erythrose 4-phosphate + D-Xylulose 5-phosphate. D-Fructose 6-phosphate + D-Glyceraldehyde 3-phosphate <=> D-Erythrose 4-phosphate + D-Xylulose 5-phosphate (R01067, EC 2.2.1.1). Catalysed by transketolase: ECSF_0521, ECSF_0522, ECSF_2317, ECSF_2733, ECSF_3672.
  D-Glyceraldehyde 3-phosphate + Sedoheptulose 7-phosphate <=> D-Xylulose 5-phosphate + D-Ribose 5-phosphate. Sedoheptulose 7-phosphate + D-Glyceraldehyde 3-phosphate <=> D-Ribose 5-phosphate + D-Xylulose 5-phosphate (R01641, EC 2.2.1.1). Catalysed by transketolase: ECSF_0521, ECSF_0522, ECSF_2317, ECSF_2733, ECSF_3672.
  D-Ribose 5-phosphate <=> 5-Phospho-alpha-D-ribose 1-diphosphate. ATP + D-Ribose 5-phosphate <=> AMP + 5-Phospho-alpha-D-ribose 1-diphosphate (R01049, EC 2.7.6.1). Catalysed by ribose-phosphate pyrophosphokinase: ECSF_1183.
  D-Ribose 5-phosphate <=> D-Ribulose 5-phosphate (R01056, EC 5.3.1.6). Catalysed by ribose 5-phosphate isomerase A: ECSF_2707; ribose 5-phosphate isomerase B: ECSF_3971.
  D-Glyceraldehyde 3-phosphate + Sedoheptulose 7-phosphate <=> D-Erythrose 4-phosphate + D-Fructose 6-phosphate. Sedoheptulose 7-phosphate + D-Glyceraldehyde 3-phosphate <=> D-Erythrose 4-phosphate + D-Fructose 6-phosphate (R08575, EC 2.2.1.2). Catalysed by transaldolase: ECSF_0008, ECSF_2316.
  D-Fructose 6-phosphate <=> D-Fructose 1,6-bisphosphate. D-Fructose 1,6-bisphosphate + H2O <=> D-Fructose 6-phosphate + Orthophosphate (R00762, EC 3.1.3.11). Catalysed by fructose-1,6-bisphosphatase II: ECSF_2727, ECSF_3785; fructose-1,6-bisphosphatase I: ECSF_4121.
  2-Oxoadipate <=> Glutaryl-CoA. 2-Oxoadipate + CoA + NAD+ <=> Glutaryl-CoA + CO2 + NADH + H+ (R01933, EC 1.2.1.-). Catalysed by dihydrolipoyl dehydrogenase: ECSF_0129, ECSF_3918; 2-oxoglutarate dehydrogenase E2 component (dihydrolipoamide succinyltransferase): ECSF_0659, ECSF_3917.
  Indole <=> L-Tryptophan. L-Serine + Indole <=> L-Tryptophan + H2O (R00674, EC 4.2.1.20). Catalysed by tryptophan synthase alpha chain: ECSF_1238; tryptophan synthase beta chain: ECSF_1239.
  S-Adenosyl-L-methionine <=> S-Adenosylmethioninamine. S-Adenosyl-L-methionine + H+ <=> S-Adenosylmethioninamine + CO2 (R00178, EC 4.1.1.50). Catalysed by S-adenosylmethionine decarboxylase: ECSF_0133.
  Shikimate <=> 3-Dehydroshikimate. Shikimate + NAD+ <=> 3-Dehydroshikimate + NADH + H+ (R06847, EC 1.1.1.282). Catalysed by quinate/shikimate dehydrogenase: ECSF_1552.
  L-Arginine <=> L-Citrulline. L-Arginine + H2O <=> L-Citrulline + Ammonia (R00552, EC 3.5.3.6). Catalysed by arginine deiminase: ECSF_4140.
  L-Arginine <=> Agmatine. L-Arginine <=> Agmatine + CO2 (R00566, EC 4.1.1.19). Catalysed by arginine decarboxylase: ECSF_3997; arginine decarboxylase: ECSF_2737.
  Agmatine <=> Putrescine. Agmatine + H2O <=> Putrescine + Urea (R01157, EC 3.5.3.11). Catalysed by agmatinase: ECSF_2735.
  Prephenate <=> 3-(4-Hydroxyphenyl)pyruvate. Prephenate + NAD+ <=> 3-(4-Hydroxyphenyl)pyruvate + CO2 + NADH + H+ (R01728, EC 1.3.1.12). Catalysed by chorismate mutase / prephenate dehydrogenase: ECSF_2436.
  Isocitrate <=> Oxalosuccinate. Isocitrate + NADP+ <=> Oxalosuccinate + NADPH + H+ (R01899, EC 1.1.1.42). Catalysed by isocitrate dehydrogenase: ECSF_1036.
  Oxalosuccinate <=> 2-Oxoglutarate. Oxalosuccinate <=> 2-Oxoglutarate + CO2 (R00268, EC 1.1.1.42). Catalysed by isocitrate dehydrogenase: ECSF_1036.
  (S)-Malate <=> Oxaloacetate. (S)-Malate + Quinone <=> Oxaloacetate + Hydroquinone (R00361, EC 1.1.5.4). Catalysed by malate dehydrogenase (quinone): ECSF_2092.
  (S)-Malate <=> Fumarate. (S)-Malate <=> Fumarate + H2O (R01082, EC 4.2.1.2). Catalysed by fumarate hydratase D: ECSF_1535; fumarate hydratase, class I: ECSF_1473, ECSF_4001; fumarate hydratase, class II: ECSF_1472; fumarate hydratase E: ECSF_2726.
  D-Glucose 1-phosphate <=> alpha-D-Glucose 6-phosphate (R00959, EC 5.4.2.2). Catalysed by phosphoglucomutase: ECSF_0626.
  alpha-D-Glucose 6-phosphate <=> beta-D-Glucose 6-phosphate (R02739, EC 5.1.3.15, 5.3.1.9). Catalysed by glucose-6-phosphate 1-epimerase: ECSF_1641; glucose-6-phosphate isomerase: ECSF_3882.
  beta-D-Glucose 6-phosphate <=> D-Glucono-1,5-lactone 6-phosphate. beta-D-Glucose 6-phosphate + NADP+ <=> D-Glucono-1,5-lactone 6-phosphate + NADPH + H+ (R02736, EC 1.1.1.363, 1.1.1.49). Catalysed by glucose-6-phosphate 1-dehydrogenase: ECSF_1710.
  D-Glucono-1,5-lactone 6-phosphate <=> 6-Phospho-D-gluconate. D-Glucono-1,5-lactone 6-phosphate + H2O <=> 6-Phospho-D-gluconate (R02035, EC 3.1.1.31). Catalysed by 6-phosphogluconolactonase: ECSF_0693.
  6-Phospho-D-gluconate <=> D-Ribulose 5-phosphate. 6-Phospho-D-gluconate + NADP+ <=> D-Ribulose 5-phosphate + CO2 + NADPH + H+ (R01528, EC 1.1.1.44). Catalysed by 6-phosphogluconate dehydrogenase: ECSF_1919.
  6-Phospho-D-gluconate <=> D-Ribulose 5-phosphate. 6-Phospho-D-gluconate + NAD+ <=> D-Ribulose 5-phosphate + CO2 + NADH + H+ (R10221, EC 1.1.1.343). Catalysed by 6-phosphogluconate dehydrogenase: ECSF_1919.
  beta-D-Glucose 6-phosphate <=> D-Glucono-1,5-lactone 6-phosphate. beta-D-Glucose 6-phosphate + NAD+ <=> D-Glucono-1,5-lactone 6-phosphate + NADH + H+ (R10907, EC 1.1.1.363). Catalysed by glucose-6-phosphate 1-dehydrogenase: ECSF_1710.
  alpha-D-Glucose 6-phosphate <=> beta-D-Fructose 6-phosphate (R02740, EC 5.3.1.9). Catalysed by glucose-6-phosphate isomerase: ECSF_3882.
  alpha-D-Glucose 6-phosphate <=> D-Fructose 6-phosphate (R13199, EC 5.3.1.9). Catalysed by glucose-6-phosphate isomerase: ECSF_3882.
  D-Glucose 1-phosphate <=> D-Glucose 6-phosphate (R08639, EC 5.4.2.2). Catalysed by phosphoglucomutase: ECSF_0626.
  D-Glucose 6-phosphate <=> D-Glucose. ATP + D-Glucose <=> ADP + D-Glucose 6-phosphate (R00299, EC 2.7.1.2). Catalysed by glucokinase: ECSF_2258.
  D-Gluconic acid <=> 6-Phospho-D-gluconate. ATP + D-Gluconic acid <=> ADP + 6-Phospho-D-gluconate (R01737, EC 2.7.1.12). Catalysed by gluconokinase: ECSF_3259, ECSF_4156.
  D-Glucose <=> D-Glucono-1,5-lactone. D-Glucose + Ubiquinone <=> D-Glucono-1,5-lactone + Ubiquinol (R06620, EC 1.1.5.2). Catalysed by quinoprotein glucose dehydrogenase: ECSF_0137.
  D-Glucose 6-phosphate <=> D-Fructose 6-phosphate (R00771, EC 5.3.1.9). Catalysed by glucose-6-phosphate isomerase: ECSF_3882.
  1D-myo-Inositol 3-phosphate <=> myo-Inositol. 1D-myo-Inositol 3-phosphate + H2O <=> myo-Inositol + Orthophosphate (R01187, EC 3.1.3.25). Catalysed by myo-inositol-1(or 4)-monophosphatase: ECSF_2377.
  Starch <=> D-Glucose 1-phosphate. Starch + Orthophosphate <=> Amylose + D-Glucose 1-phosphate (R02111, EC 2.4.1.1). Catalysed by glycogen phosphorylase: ECSF_3239, ECSF_3249; 4-alpha-glucanotransferase: ECSF_3238.
  Starch <=> Maltose + Dextrin. Starch <=> Dextrin + Maltose (R02112, EC 3.2.1.1). Catalysed by alpha-amylase: ECSF_1780, ECSF_3406.
  Maltodextrin <=> Maltose. Maltodextrin + H2O <=> Maltose (R11262, EC 3.2.1.1). Catalysed by alpha-amylase: ECSF_1780, ECSF_3406.
  alpha,alpha-Trehalose <=> D-Glucose. alpha,alpha-Trehalose + H2O <=> 2 D-Glucose (R00010, EC 3.2.1.28). Catalysed by alpha,alpha-trehalase: ECSF_1147, ECSF_3347.
  L-Homoserine <=> O-Succinyl-L-homoserine. Succinyl-CoA + L-Homoserine <=> CoA + O-Succinyl-L-homoserine (R01777, EC 2.3.1.46). Catalysed by homoserine O-succinyltransferase/O-acetyltransferase: ECSF_3863.
  O-Succinyl-L-homoserine <=> Succinate + L-Cystathionine. O-Succinyl-L-homoserine + L-Cysteine <=> L-Cystathionine + Succinate (R03260, EC 2.5.1.48). Catalysed by cystathionine gamma-synthase: ECSF_3799.
  Succinate <=> Succinyl-CoA. ATP + Succinate + CoA <=> ADP + Orthophosphate + Succinyl-CoA (R00405, EC 6.2.1.5). Catalysed by succinyl-CoA synthetase alpha subunit: ECSF_0661, ECSF_3920; succinyl-CoA synthetase beta subunit: ECSF_0660, ECSF_3919.
  Succinate <=> Fumarate. Quinone + Succinate <=> Hydroquinone + Fumarate (R02164, EC 1.3.5.1). Catalysed by succinate dehydrogenase flavoprotein subunit: ECSF_0656; succinate dehydrogenase iron-sulfur subunit: ECSF_0657; succinate dehydrogenase cytochrome b subunit: ECSF_0654; succinate dehydrogenase membrane anchor subunit: ECSF_0655; succinate dehydrogenase flavoprotein subunit: ECSF_4044; succinate dehydrogenase iron-sulfur subunit: ECSF_4043; succinate dehydrogenase subunit C: ECSF_4042; succinate dehydrogenase subunit D: ECSF_4041.
  L-Threonine <=> Glycine. L-Threonine <=> Glycine + Acetaldehyde (R00751, EC 4.1.2.48). Catalysed by threonine aldolase: ECSF_0795.
  L-Threonine <=> 2-Oxobutanoate. L-Threonine <=> 2-Oxobutanoate + Ammonia (R00996, EC 4.3.1.19). Catalysed by threonine dehydratase: ECSF_2957, ECSF_3613.
  Fe-coproporphyrin III <=> Coproporphyrin III. Fe-coproporphyrin III + 2 H+ <=> Coproporphyrin III + Fe2+ (R11329, EC 4.99.1.9). Catalysed by protoporphyrin/coproporphyrin ferrochelatase: ECSF_0435.
  Aminofructose 6-phosphate <=> Iminoerythrose 4-phosphate. Aminofructose 6-phosphate + D-Ribose 5-phosphate <=> Iminoerythrose 4-phosphate + Sedoheptulose 7-phosphate (R06590, EC 2.2.1.1). Catalysed by transketolase: ECSF_0521, ECSF_0522, ECSF_2317, ECSF_2733, ECSF_3672.
  AMP <=> ADP. ATP + AMP <=> 2 ADP (R00127, EC 2.7.4.3). Catalysed by adenylate kinase: ECSF_0434.
  IMP <=> 1-(5'-Phosphoribosyl)-5-formamido-4-imidazolecarboxamide. IMP + H2O <=> 1-(5'-Phosphoribosyl)-5-formamido-4-imidazolecarboxamide (R01127, EC 3.5.4.10). Catalysed by phosphoribosylaminoimidazolecarboxamide formyltransferase / IMP cyclohydrolase: ECSF_3860.
  IMP <=> Xanthosine 5'-phosphate. IMP + NAD+ + H2O <=> Xanthosine 5'-phosphate + NADH + H+ (R01130, EC 1.1.1.205). Catalysed by IMP dehydrogenase: ECSF_2349.
  Xanthosine 5'-phosphate <=> Xanthine. Xanthosine 5'-phosphate + Diphosphate <=> Xanthine + 5-Phospho-alpha-D-ribose 1-diphosphate (R02142, EC 2.4.2.22, 2.4.2.8). Catalysed by hypoxanthine phosphoribosyltransferase: ECSF_0138; xanthine phosphoribosyltransferase: ECSF_0241.
  Xanthosine 5'-phosphate <=> Xanthosine. Xanthosine 5'-phosphate + H2O <=> Xanthosine + Orthophosphate (R02719, EC 3.1.3.5). Catalysed by 5'-nucleotidase: ECSF_0603; 5'/3'-nucleotidase: ECSF_2540; 5'-nucleotidase / UDP-sugar diphosphatase: ECSF_0440.
  Xanthosine <=> Xanthine. Xanthosine + Orthophosphate <=> Xanthine + alpha-D-Ribose 1-phosphate (R02297, EC 2.4.2.1). Catalysed by purine-nucleoside phosphorylase: ECSF_2270; purine-nucleoside phosphorylase: ECSF_4317; purine/pyrimidine-nucleoside phosphorylase: ECSF_0352.
  L-Asparagine <=> L-Aspartate. ATP + L-Aspartate + Ammonia <=> AMP + Diphosphate + L-Asparagine (R00483, EC 6.3.1.1). Catalysed by aspartate--ammonia ligase: ECSF_3592.
  L-Asparagine <=> L-Aspartate. L-Asparagine + H2O <=> L-Aspartate + Ammonia (R00485, EC 3.5.1.1). Catalysed by L-asparaginase: ECSF_1628, ECSF_2759; L-asparaginase / beta-aspartyl-peptidase: ECSF_0752.
  Sulfate <=> Adenylyl sulfate. ATP + Sulfate <=> Diphosphate + Adenylyl sulfate (R00529, EC 2.7.7.4). Catalysed by sulfate adenylyltransferase subunit 1: ECSF_2547; sulfate adenylyltransferase subunit 2: ECSF_2548.
  L-Asparagine <=> L-Aspartate. ATP + L-Aspartate + L-Glutamine + H2O <=> AMP + Diphosphate + L-Asparagine + L-Glutamate (R00578, EC 6.3.5.4). Catalysed by asparagine synthase (glutamine-hydrolysing): ECSF_0602.
  N-Acetylornithine <=> L-Ornithine. N-Acetylornithine + H2O <=> Acetate + L-Ornithine (R00669, EC 3.5.1.16). Catalysed by acetylornithine deacetylase: ECSF_3818.
  (S)-Lactate <=> Pyruvate. (S)-Lactate + NAD+ <=> Pyruvate + NADH + H+ (R00703, EC 1.1.1.27). Catalysed by L-lactate dehydrogenase: ECSF_3922.
  Ethanol <=> Acetaldehyde. Ethanol + NADP+ <=> Acetaldehyde + NADPH + H+ (R00746, EC 1.1.1.2). Catalysed by alcohol/geraniol dehydrogenase (NADP+): ECSF_4157; alcohol dehydrogenase (NADP+): ECSF_0302.
  Ethanol <=> Acetaldehyde. Ethanol + NAD+ <=> Acetaldehyde + NADH + H+ (R00754, EC 1.1.1.1). Catalysed by S-(hydroxymethyl)glutathione dehydrogenase / alcohol dehydrogenase: ECSF_0327; alcohol dehydrogenase: ECSF_2305; acetaldehyde dehydrogenase / alcohol dehydrogenase: ECSF_1221; alcohol dehydrogenase, propanol-preferring: ECSF_1393; alcohol dehydrogenase: ECSF_3425.
  5-Phosphoribosylamine <=> 5-Phospho-alpha-D-ribose 1-diphosphate. 5-Phosphoribosylamine + Diphosphate + L-Glutamate <=> L-Glutamine + 5-Phospho-alpha-D-ribose 1-diphosphate + H2O (R01072, EC 2.4.2.14). Catalysed by amidophosphoribosyltransferase: ECSF_2188.
  L-Leucine <=> 4-Methyl-2-oxopentanoate. L-Leucine + 2-Oxoglutarate <=> 4-Methyl-2-oxopentanoate + L-Glutamate (R01090, EC 2.6.1.42). Catalysed by branched-chain amino acid aminotransferase: ECSF_3611.
  Phenyllactate <=> Phenylpyruvate. Phenyllactate + NAD+ <=> Phenylpyruvate + NADH + H+ (R01370, EC 1.1.1.237). Catalysed by hydroxycarboxylate dehydrogenase B: ECSF_0727.
  Phenyllactate <=> Phenylpyruvate. Phenyllactate + NADP+ <=> Phenylpyruvate + NADPH + H+ (R01371, EC 1.1.1.237). Catalysed by hydroxycarboxylate dehydrogenase B: ECSF_0727.
  alpha-D-Glucose <=> beta-D-Glucose (R01602, EC 5.1.3.3). Catalysed by aldose 1-epimerase: ECSF_0682, ECSF_2382, ECSF_3730.
  beta-D-Glucose <=> beta-D-Glucose 6-phosphate. ATP + beta-D-Glucose <=> ADP + beta-D-Glucose 6-phosphate (R01600, EC 2.7.1.2). Catalysed by glucokinase: ECSF_2258.
  Apo-[acyl-carrier protein] <=> Acyl-carrier protein. CoA + Apo-[acyl-carrier protein] <=> Adenosine 3',5'-bisphosphate + Acyl-carrier protein (R01625, EC 2.7.8.7). Catalysed by holo-[acyl-carrier protein] synthase: ECSF_2402; enterobactin synthetase component D / holo-[acyl-carrier protein] synthase: ECSF_0523.
  alpha-D-Glucose <=> alpha-D-Glucose 6-phosphate. ATP + alpha-D-Glucose <=> ADP + alpha-D-Glucose 6-phosphate (R01786, EC 2.7.1.2). Catalysed by glucokinase: ECSF_2258.
  (S)-3-Hydroxybutanoyl-CoA <=> Acetoacetyl-CoA. (S)-3-Hydroxybutanoyl-CoA + NAD+ <=> Acetoacetyl-CoA + NADH + H+ (R01975, EC 1.1.1.35). Catalysed by 3-hydroxyacyl-CoA dehydrogenase / enoyl-CoA hydratase / 3-hydroxybutyryl-CoA epimerase: ECSF_2217; 3-hydroxyacyl-CoA dehydrogenase / enoyl-CoA hydratase / 3-hydroxybutyryl-CoA epimerase / enoyl-CoA isomerase: ECSF_3703.
  N-Acetylornithine <=> N-Acetyl-L-glutamate 5-semialdehyde. N-Acetylornithine + 2-Oxoglutarate <=> N-Acetyl-L-glutamate 5-semialdehyde + L-Glutamate (R02283, EC 2.6.1.11). Catalysed by acetylornithine/N-succinyldiaminopimelate aminotransferase: ECSF_3186.
  Bilirubin beta-diglucuronide <=> D-Urobilinogen. Bilirubin beta-diglucuronide + 2 H2O + 3 Reduced acceptor <=> D-Urobilinogen + 2 D-Glucuronate + 3 Acceptor (R04979, EC 3.2.1.31). Catalysed by beta-glucuronidase: ECSF_1478.
  Prunasin <=> Mandelonitrile. Prunasin + H2O <=> Mandelonitrile + D-Glucose (R02558, EC 3.2.1.21). Catalysed by beta-glucosidase: ECSF_2015.
  (R,R)-Butane-2,3-diol <=> (R)-Acetoin. (R,R)-Butane-2,3-diol + NAD+ <=> (R)-Acetoin + NADH + H+ (R02946, EC 1.1.1.4). Catalysed by meso-butanediol dehydrogenase / (S,S)-butanediol dehydrogenase / diacetyl reductase: ECSF_0514.
  Prunasin <=> Amygdalin. Prunasin + D-Glucose <=> Amygdalin + H2O (R02985, EC 3.2.1.21). Catalysed by beta-glucosidase: ECSF_2015.
  (S)-3-Hydroxybutanoyl-CoA <=> Crotonoyl-CoA. (S)-3-Hydroxybutanoyl-CoA <=> Crotonoyl-CoA + H2O (R03026, EC 4.2.1.150, 4.2.1.17). Catalysed by short-chain-enoyl-CoA hydratase: ECSF_3908, ECSF_4096; 3-hydroxyacyl-CoA dehydrogenase / enoyl-CoA hydratase / 3-hydroxybutyryl-CoA epimerase: ECSF_2217; 3-hydroxyacyl-CoA dehydrogenase / enoyl-CoA hydratase / 3-hydroxybutyryl-CoA epimerase / enoyl-CoA isomerase: ECSF_3703.
  (R)-3-(4-Hydroxyphenyl)lactate <=> 3-(4-Hydroxyphenyl)pyruvate. (R)-3-(4-Hydroxyphenyl)lactate + NAD+ <=> 3-(4-Hydroxyphenyl)pyruvate + NADH + H+ (R03337, EC 1.1.1.237). Catalysed by hydroxycarboxylate dehydrogenase B: ECSF_0727.
  (R)-3-(4-Hydroxyphenyl)lactate <=> 3-(4-Hydroxyphenyl)pyruvate. (R)-3-(4-Hydroxyphenyl)lactate + NADP+ <=> 3-(4-Hydroxyphenyl)pyruvate + NADPH + H+ (R03339, EC 1.1.1.237). Catalysed by hydroxycarboxylate dehydrogenase B: ECSF_0727.
  (S,S)-Butane-2,3-diol <=> (S)-Acetoin. (S,S)-Butane-2,3-diol + NAD+ <=> (S)-Acetoin + NADH + H+ (R03707, EC 1.1.1.76). Catalysed by meso-butanediol dehydrogenase / (S,S)-butanediol dehydrogenase / diacetyl reductase: ECSF_0514.
  5-Phosphoribosylamine <=> 5'-Phosphoribosylglycinamide. ATP + 5-Phosphoribosylamine + Glycine <=> ADP + Orthophosphate + 5'-Phosphoribosylglycinamide (R04144, EC 6.3.4.13). Catalysed by phosphoribosylamine---glycine ligase: ECSF_3859.
  5'-Phosphoribosylglycinamide <=> 5'-Phosphoribosyl-N-formylglycinamide. 10-Formyltetrahydrofolate + 5'-Phosphoribosylglycinamide <=> Tetrahydrofolate + 5'-Phosphoribosyl-N-formylglycinamide (R04325, EC 2.1.2.2). Catalysed by phosphoribosylglycinamide formyltransferase 1: ECSF_2341.
  5'-Phosphoribosyl-N-formylglycinamide <=> 2-(Formamido)-N1-(5'-phosphoribosyl)acetamidine. ATP + 5'-Phosphoribosyl-N-formylglycinamide + L-Glutamine + H2O <=> ADP + Orthophosphate + 2-(Formamido)-N1-(5'-phosphoribosyl)acetamidine + L-Glutamate (R04463, EC 6.3.5.3). Catalysed by phosphoribosylformylglycinamidine synthase: ECSF_2396.
  2-(Formamido)-N1-(5'-phosphoribosyl)acetamidine <=> Aminoimidazole ribotide. ATP + 2-(Formamido)-N1-(5'-phosphoribosyl)acetamidine <=> ADP + Orthophosphate + Aminoimidazole ribotide (R04208, EC 6.3.3.1). Catalysed by phosphoribosylformylglycinamidine cyclo-ligase: ECSF_2340.
  Aminoimidazole ribotide <=> 5-Carboxyamino-1-(5-phospho-D-ribosyl)imidazole. ATP + Aminoimidazole ribotide + HCO3- <=> ADP + Orthophosphate + 5-Carboxyamino-1-(5-phospho-D-ribosyl)imidazole (R07404, EC 6.3.4.18). Catalysed by 5-(carboxyamino)imidazole ribonucleotide synthase: ECSF_0484.
  5-Carboxyamino-1-(5-phospho-D-ribosyl)imidazole <=> 1-(5-Phospho-D-ribosyl)-5-amino-4-imidazolecarboxylate (R07405, EC 5.4.99.18). Catalysed by 5-(carboxyamino)imidazole ribonucleotide mutase: ECSF_0485.
  1-(5-Phospho-D-ribosyl)-5-amino-4-imidazolecarboxylate <=> 1-(5'-Phosphoribosyl)-5-amino-4-(N-succinocarboxamide)-imidazole. ATP + 1-(5-Phospho-D-ribosyl)-5-amino-4-imidazolecarboxylate + L-Aspartate <=> ADP + Orthophosphate + 1-(5'-Phosphoribosyl)-5-amino-4-(N-succinocarboxamide)-imidazole (R04591, EC 6.3.2.6). Catalysed by phosphoribosylaminoimidazole-succinocarboxamide synthase: ECSF_2329.
  1-(5'-Phosphoribosyl)-5-amino-4-(N-succinocarboxamide)-imidazole <=> 1-(5'-Phosphoribosyl)-5-amino-4-imidazolecarboxamide. 1-(5'-Phosphoribosyl)-5-amino-4-(N-succinocarboxamide)-imidazole <=> Fumarate + 1-(5'-Phosphoribosyl)-5-amino-4-imidazolecarboxamide (R04559, EC 4.3.2.2). Catalysed by adenylosuccinate lyase: ECSF_1031.
  1-(5'-Phosphoribosyl)-5-amino-4-imidazolecarboxamide <=> 1-(5'-Phosphoribosyl)-5-formamido-4-imidazolecarboxamide. 10-Formyltetrahydrofolate + 1-(5'-Phosphoribosyl)-5-amino-4-imidazolecarboxamide <=> Tetrahydrofolate + 1-(5'-Phosphoribosyl)-5-formamido-4-imidazolecarboxamide (R04560, EC 2.1.2.3). Catalysed by phosphoribosylaminoimidazolecarboxamide formyltransferase / IMP cyclohydrolase: ECSF_3860.
  5'-Phosphoribosylglycinamide <=> 5'-Phosphoribosyl-N-formylglycinamide. Formate + ATP + 5'-Phosphoribosylglycinamide <=> ADP + Orthophosphate + 5'-Phosphoribosyl-N-formylglycinamide (R06974, EC 6.3.1.21). Catalysed by phosphoribosylglycinamide formyltransferase 2: ECSF_1707.
  (2S,3S)-3-Hydroxy-2-methylbutanoyl-CoA <=> 2-Methylacetoacetyl-CoA. (2S,3S)-3-Hydroxy-2-methylbutanoyl-CoA + NAD+ <=> 2-Methylacetoacetyl-CoA + NADH + H+ (R04203, EC 1.1.1.35). Catalysed by 3-hydroxyacyl-CoA dehydrogenase / enoyl-CoA hydratase / 3-hydroxybutyryl-CoA epimerase: ECSF_2217; 3-hydroxyacyl-CoA dehydrogenase / enoyl-CoA hydratase / 3-hydroxybutyryl-CoA epimerase / enoyl-CoA isomerase: ECSF_3703.
  (2S,3S)-3-Hydroxy-2-methylbutanoyl-CoA <=> 2-Methylbut-2-enoyl-CoA. (2S,3S)-3-Hydroxy-2-methylbutanoyl-CoA <=> 2-Methylbut-2-enoyl-CoA + H2O (R04204, EC 4.2.1.17). Catalysed by 3-hydroxyacyl-CoA dehydrogenase / enoyl-CoA hydratase / 3-hydroxybutyryl-CoA epimerase: ECSF_2217; 3-hydroxyacyl-CoA dehydrogenase / enoyl-CoA hydratase / 3-hydroxybutyryl-CoA epimerase / enoyl-CoA isomerase: ECSF_3703.
  2-Octaprenyl-6-methoxy-1,4-benzoquinone <=> 2-Octaprenyl-3-methyl-6-methoxy-1,4-benzoquinone. 2-Octaprenyl-6-methoxy-1,4-benzoquinone + S-Adenosyl-L-methionine <=> 2-Octaprenyl-3-methyl-6-methoxy-1,4-benzoquinone + S-Adenosyl-L-homocysteine (R04990). Catalysed by demethylmenaquinone methyltransferase / 2-methoxy-6-polyprenyl-1,4-benzoquinol methylase: ECSF_3692.
  2-Octaprenyl-3-methyl-5-hydroxy-6-methoxy-1,4-benzoquinone <=> Ubiquinone-8. 2-Octaprenyl-3-methyl-5-hydroxy-6-methoxy-1,4-benzoquinone + S-Adenosyl-L-methionine <=> Ubiquinone-8 + S-Adenosyl-L-homocysteine (R05614, EC 2.1.1.64). Catalysed by 2-polyprenyl-6-hydroxyphenyl methylase / 3-demethylubiquinone-9 3-methyltransferase: ECSF_2113.
  meso-2,3-Butanediol <=> (R)-Acetoin. meso-2,3-Butanediol + NAD+ <=> (R)-Acetoin + NADH + H+ (R10505, EC 1.1.1.-). Catalysed by meso-butanediol dehydrogenase / (S,S)-butanediol dehydrogenase / diacetyl reductase: ECSF_0514.
  Links Sinigrin and Sinigrin-6-phosphate. Sinigrin + Protein N(pi)-phospho-L-histidine <=> Sinigrin-6-phosphate + Protein histidine (R13791, EC 2.7.1.-). Catalysed by beta-glucoside PTS system EIICBA component: ECSF_3570.
  UDP-glucose <=> D-Glucose 1-phosphate. UTP + D-Glucose 1-phosphate <=> Diphosphate + UDP-glucose (R00289, EC 2.7.7.9). Catalysed by UTP--glucose-1-phosphate uridylyltransferase: ECSF_1217, ECSF_1931.
  D-Fructose <=> D-Fructose 6-phosphate. ATP + D-Fructose <=> ADP + D-Fructose 6-phosphate (R00760, EC 2.7.1.4). Catalysed by fructokinase: ECSF_0355, ECSF_2565, ECSF_3493.
  Sucrose <=> D-Fructose. Sucrose + H2O <=> D-Fructose + D-Glucose (R00801, EC 3.2.1.20, 3.2.1.26). Catalysed by alpha-glucosidase: ECSF_0363; beta-fructofuranosidase: ECSF_2568.
  UDP-glucose <=> alpha,alpha'-Trehalose 6-phosphate. UDP-glucose + alpha-D-Glucose 6-phosphate <=> UDP + alpha,alpha'-Trehalose 6-phosphate (R02737, EC 2.4.1.15). Catalysed by trehalose 6-phosphate synthase: ECSF_1752.
  alpha,alpha'-Trehalose 6-phosphate <=> alpha,alpha-Trehalose. alpha,alpha'-Trehalose 6-phosphate + H2O <=> alpha,alpha-Trehalose + Orthophosphate (R02778, EC 3.1.3.12). Catalysed by trehalose 6-phosphate phosphatase: ECSF_1753.
  Enzyme N6-(dihydrolipoyl)lysine + NAD+ <=> Enzyme N6-(lipoyl)lysine + NADH + H+ (R07618, EC 1.8.1.4). Catalysed by dihydrolipoyl dehydrogenase: ECSF_0129, ECSF_3918.
  Sinigrin-6-phosphate + H2O <=> Allyl isothiocyanate + Sulfate + D-Glucose 6-phosphate (R13792, EC 3.2.1.86). Catalysed by 6-phospho-beta-glucosidase: ECSF_2696, ECSF_3569.

Other genes on the map:
  ECSF_3244: conserved hypothetical protein [K02439; EC 2.8.1.1]
  ECSF_0989: fatty acid/phospholipid synthesis protein [K03621; EC 2.3.1.274]
  ECSF_2991: conserved hypothetical protein [K24843]

Name of this pathway: Biosynthesis of secondary metabolites - Escherichia coli O150:H5 SE15 (commensal)
KEGG pathway ese01110

Modules complete in this genome:
  Valine/isoleucine biosynthesis, pyruvate => valine / 2-oxobutanoate => isoleucine (M00019)
  Cysteine biosynthesis, serine => cysteine (M00021)
  Shikimate pathway, phosphoenolpyruvate + erythrose-4P => chorismate (M00022)
  Tryptophan biosynthesis, chorismate => tryptophan (M00023)
  Phenylalanine biosynthesis, chorismate => phenylpyruvate => phenylalanine (M00024)
  Riboflavin biosynthesis, plants and bacteria, GTP => riboflavin/FMN/FAD (M00125)
  C10-C20 isoprenoid biosynthesis, bacteria (M00364)
  Histidine biosynthesis, PRPP => histidine (M00026)
  Glyoxylate cycle (M00012)
  Menaquinone biosynthesis, chorismate (+ polyprenyl-PP) => menaquinol (M00116)
  Ubiquinone biosynthesis, prokaryotes, chorismate (+ polyprenyl-PP) => ubiquinol (M00117)
  Pantothenate biosynthesis, valine/L-aspartate => pantothenate (M00119)
  Threonine biosynthesis, aspartate => homoserine => threonine (M00018)
  Heme biosynthesis, plants and bacteria, glutamate => heme (M00121)
  C5 isoprenoid biosynthesis, non-mevalonate pathway (M00096)
  Leucine biosynthesis, 2-oxoisovalerate => 2-oxoisocaproate (M00432)
  Siroheme biosynthesis, glutamyl-tRNA => siroheme (M00846)
  dTDP-L-Rha biosynthesis, Glc-1P => dTDP-L-Rha (M00793)
  Ubiquinone biosynthesis, O2-independent, prokaryotes, chorismate (+ polyprenyl-PP) => ubiquinol (M00989)
